Valine, leucine, and isoleucine metabolism in Geobacillus stearothermophilus ATCC 7953
Subsystem of AGORA 1.03 Geobacillus stearothermophilus ATCC 7953, a genome-scale metabolic model of Geobacillus stearothermophilus ATCC 7953. It holds 38 reactions and 20 genes.

1. (R)-2,3-Dihydroxy-3-methylpentanoate:NADP+ oxidoreductase (23DHMPO)
   (R)-2,3-Dihydroxy-3-methylpentanoate + NADP+ <=> (R)-3-Hydroxy-3-methyl-2-oxopentanoate + H+ + NADPH  (cytosol)
   Genes: g.241233.CDS.214 or g.241233.CDS.214

2. (S)-2-Aceto-2-hydroxybutanoate isomerase (2AHBUTI)
   (S)-2-Aceto-2-hydroxybutanoate <=> (R)-3-Hydroxy-3-methyl-2-oxopentanoate  (cytosol)
   Genes: g.241233.CDS.214 or g.241233.CDS.214

3. dihydroxy-acid dehydratase (2,3-dihydroxy-3-methylbutanoate) (DHAD1), EC 4.2.1.9
   (R)-2,3-Dihydroxy-3-methylbutanoate => 3-methyl-2-oxobutanoate + H2O  (cytosol)
   Genes: g.241233.CDS.2207

4. Branched-chain alpha-keto acid dehydrogenase, E1 component, beta subunit (EC 1.2.4.4) (3MOBDC2)
   3-methyl-2-oxobutanoate + H+ + Thiamine diphosphate => 2-Methyl-1-hydroxypropyl-TPP + CO2  (cytosol)
   Genes: g.241233.CDS.2730 and g.241233.CDS.2393

5. LPAMMPT
   2-Methyl-1-hydroxypropyl-TPP + lipoamide <=> S-(2-Methylpropanoyl)-dihydrolipoamide + Thiamine diphosphate  (cytosol)
   Genes: g.241233.CDS.2730 and g.241233.CDS.2393

6. 2-methylpropanoyl-coa[c]:enzyme N6-(dihydrolipoyl)lysine (DHLCOALT)
   dihydrolipoamide + isobutyryl-CoA(4-) <=> S-(2-Methylpropanoyl)-dihydrolipoamide + CoA  (cytosol)
   Genes: g.241233.CDS.2905

7. 3 methyl 2 oxopentanoate decarboxylase (3MOPDC2)
   3-methyl-2-oxopentanoate + H+ + Thiamine diphosphate => 2-Methyl-1-hydroxybutyl-TPP + CO2  (cytosol)
   Genes: g.241233.CDS.2730 and g.241233.CDS.2393

8. LPAMMBT2
   2-Methyl-1-hydroxybutyl-TPP + lipoamide <=> S-(2-Methylbutanoyl)-dihydrolipoamide + Thiamine diphosphate  (cytosol)
   Genes: g.241233.CDS.2730 and g.241233.CDS.2393

9. (S)-2-methylbutanoyl-CoA:enzyme N6-(dihydrolipoyl)lysine S-(2-methylbutanoyl)transferase (2MEBCOADH)
   2-methylbutanoyl-CoA(4-) + dihydrolipoamide <=> S-(2-Methylbutanoyl)-dihydrolipoamide + CoA  (cytosol)
   Genes: g.241233.CDS.2905

10. 3-methylbutanoyl-CoA:enzyme N6-(dihydrolipoyl)lysine (3MEBCOADH)
   dihydrolipoamide + Isovaleryl-CoA <=> S-(2-Methylbutanoyl)-dihydrolipoamide + CoA  (cytosol)
   Genes: g.241233.CDS.2905

11. 4-methyl-2-oxopentanoate decarboxylase (4MOPDC2)
   4-methyl-2-oxopentanoate + H+ + Thiamine diphosphate => 3-Methyl-1-hydroxybutyl-TPP + CO2  (cytosol)
   Genes: g.241233.CDS.2393 and g.241233.CDS.2730

12. LPAMMBT
   3-Methyl-1-hydroxybutyl-TPP + lipoamide <=> S-(3-Methylbutanoyl)-dihydrolipoamide + Thiamine diphosphate  (cytosol)
   Genes: g.241233.CDS.2393 and g.241233.CDS.2730

13. (S)-2-Aceto-2-hydroxybutanoate pyruvate-lyase (carboxylating) (ACHBPL)
   2-Oxobutanoate + Hydroxy ethyl Thiamin diphosphate <=> (S)-2-Aceto-2-hydroxybutanoate + Thiamine diphosphate  (cytosol)
   Genes: g.241233.CDS.742 and (g.241233.CDS.789 or g.241233.CDS.1482)

14. pyruvatethiamin diphosphate acetaldehydetransferase (ACLS_a)
   H+ + pyruvate + Thiamine diphosphate => CO2 + Hydroxy ethyl Thiamin diphosphate  (cytosol)
   Genes: ((g.241233.CDS.789 or g.241233.CDS.1482) and g.241233.CDS.742) or (g.241233.CDS.2226 and g.241233.CDS.2124)

15. 2-Acetolactate pyruvate-lyase (carboxylating) (ACLS_b), EC 2.2.1.6
   (S)-2-Acetolactate + Thiamine diphosphate <=> Hydroxy ethyl Thiamin diphosphate + pyruvate  (cytosol)
   Genes: g.241233.CDS.742 and (g.241233.CDS.789 or g.241233.CDS.1482)

16. Lipoamide synthase (LPAMS)
   S-Acetyldihydrolipoamide + Thiamine diphosphate => Hydroxy ethyl Thiamin diphosphate + lipoamide  (cytosol)
   Genes: g.241233.CDS.2226 and g.241233.CDS.2124

17. 3-methyl-2-oxobutanoate synthase (3MOBS)
   3-Carboxy-3-hydroxy-4-methylpentanoate + CoA + H+ <=> 3-methyl-2-oxobutanoate + Acetyl-CoA + H2O  (cytosol)
   Genes: g.241233.CDS.376

18. Valine dehydrogenase (NAD+) (L_VALMOD)
   H2O + NAD+ + L-valine <=> 3-methyl-2-oxobutanoate + H+ + NADH + Ammonium  (cytosol)
   Genes: g.241233.CDS.2358

19. 2-oxoisovalerate dehydrogenase (acylating; 3-methyl-2-oxobutanoate) (OIVD2), EC 1.2.1.25
   3-methyl-2-oxobutanoate + CoA + NAD+ => CO2 + isobutyryl-CoA(4-) + NADH  (cytosol)

20. acyl-CoA dehydrogenase (Isobutiryl-CoA) (ACOADH2), EC 1.3.99.2
   2 isobutyryl-CoA(4-) + O2 => 2 2-Methylprop-2-enoyl-CoA + 2 H2O  (cytosol)
   Genes: g.241233.CDS.52 or g.241233.CDS.2907

21. Valine Transaminase (VALTA), EC 2.6.1.42, 2.6.1.6
   2-Oxoglutarate + L-valine <=> 3-methyl-2-oxobutanoate + L-glutamate(1-)  (cytosol)
   Genes: g.241233.CDS.271

22. Isoleucine Transaminase (ILETA), EC 2.6.1.42
   2-Oxoglutarate + L-isoleucine <=> 3-methyl-2-oxopentanoate + L-glutamate(1-)  (cytosol)
   Genes: g.241233.CDS.271

23. ile-L[c]:nad[c]+ oxidoreductase(deaminating) (L_ILE3MR)
   H2O + L-isoleucine + NAD+ <=> 3-methyl-2-oxopentanoate + H+ + NADH + Ammonium  (cytosol)
   Genes: g.241233.CDS.2358

24. 2-oxoisovalerate dehydrogenase (acylating; 3-methyl-2-oxopentanoate) (OIVD3), EC 1.2.1, 1.2.1.25
   3-methyl-2-oxopentanoate + CoA + NAD+ => 2-methylbutanoyl-CoA(4-) + CO2 + NADH  (cytosol)

25. (S)-2-methylbutanoyl-CoA:oxygen 2,3-oxidoreductase (ACOAD20), EC 1.3.99.2
   2 2-methylbutanoyl-CoA(4-) + O2 => 2 2-methylcrotonoyl-CoA(4-) + 2 H2O  (cytosol)
   Genes: g.241233.CDS.52 or g.241233.CDS.2907

26. Leucine Transaminase (LEUTA), EC 2.6.1.42, 2.6.1.6, 2.6.1.67
   2-Oxoglutarate + L-leucine <=> 4-methyl-2-oxopentanoate + L-glutamate(1-)  (cytosol)
   Genes: g.241233.CDS.271

27. L-leucine:NAD+ oxidoreductase(deaminating) (LLEUDr), EC 1.4.1.9
   H2O + L-leucine + NAD+ <=> 4-methyl-2-oxopentanoate + H+ + NADH + Ammonium  (cytosol)
   Genes: g.241233.CDS.2358

28. 2-oxoisovalerate dehydrogenase (acylating; 4-methyl-2-oxopentaoate) (OIVD1r), EC 1.2.1, 1.2.1.25
   4-methyl-2-oxopentanoate + CoA + NAD+ <=> CO2 + Isovaleryl-CoA + NADH  (cytosol)

29. Dihydroxy-acid dehydratase (2,3-dihydroxy-3-methylpentanoate) (DHAD2), EC 4.2.1.9
   (R)-2,3-Dihydroxy-3-methylpentanoate => 3-methyl-2-oxopentanoate + H2O  (cytosol)
   Genes: g.241233.CDS.2207

30. 3 hydroxyisobutyrate dehydrogenase (HIBD)
   3-hydroxy-2-methylpropanoate + NAD+ => 2-methyl-3-oxopropanoate + H+ + NADH  (cytosol)
   Genes: g.241233.CDS.2327

31. 3-isopropylmalate dehydrogenase (EC 1.1.1.85) (IPMDr)
   3-Carboxy-2-hydroxy-4-methylpentanoate + NAD+ <=> 3-Carboxy-4-methyl-2-oxopentanoate + H+ + NADH  (cytosol)
   Genes: g.241233.CDS.265 or g.241233.CDS.265

32. 2-Oxo-4-methyl-3-carboxypentanoate decarboxylation (OMCDC), EC 1.1.1.85
   3-Carboxy-4-methyl-2-oxopentanoate + H+ => 4-methyl-2-oxopentanoate + CO2  (cytosol)
   Genes: g.241233.CDS.265

33. 3-isopropylmalate dehydratase (IPPMIa), EC 4.2.1.33
   3-Carboxy-2-hydroxy-4-methylpentanoate <=> 2-Isopropylmaleate + H2O  (cytosol)
   Genes: g.241233.CDS.865 or g.241233.CDS.520 or (g.241233.CDS.520 and g.241233.CDS.865)

34. 2-isopropylmalate hydratase (IPPMIb), EC 4.2.1.33
   2-Isopropylmaleate + H2O <=> 3-Carboxy-3-hydroxy-4-methylpentanoate  (cytosol)
   Genes: g.241233.CDS.865 or g.241233.CDS.520 or (g.241233.CDS.520 and g.241233.CDS.865)

35. ketol-acid reductoisomerase (2,3-dihydroxy-3-methylbutanoate) (KARA1), EC 1.1.1.383, 1.1.1.86
   (R)-2,3-Dihydroxy-3-methylbutanoate + NADP+ <=> (S)-2-Acetolactate + H+ + NADPH  (cytosol)
   Genes: g.241233.CDS.214 or g.241233.CDS.214

36. (S)-2-Acetolactate isomerase (ALACI)
   (S)-2-Acetolactate <=> 2-Oxo-3-hydroxyisovalerate  (cytosol)
   Genes: g.241233.CDS.214

37. ketol-acid reductoisomerase (2,3-dihydroxy-3-methylbutanoate) (KARA3)
   (R)-2,3-Dihydroxy-3-methylbutanoate + NADP+ <=> 2-Oxo-3-hydroxyisovalerate + H+ + NADPH  (cytosol)
   Genes: g.241233.CDS.214 or g.241233.CDS.214

38. 2-Methylacetyl-CoA thiolase (MACCOAT), EC 2.3.1.16, 2.3.1.9
   2-methylacetoacetyl-CoA(4-) + CoA => Acetyl-CoA + Propanoyl-CoA  (cytosol)
   Genes: g.241233.CDS.2971